One subsystem of Path2Models BMID000000140332, a genome-scale metabolic model of Rhodopseudomonas palustris (strain BisB5): 11 reactions and 16 genes.
The model assigns no subsystems; reactions are grouped by the KEGG pathway of their KEGG reaction, so a group may be only a fragment of its pathway. Arrows are two-way because the pipeline did not curate directions.

reaction | equation | compartment | EC | gene rule | PMID
glycine oxidase | 2-iminoacetate <=> glycine | intracellular | 1.4.3.19 | RPD_3428 | -
L-cysteine:[ThiI] sulfurtransferase | L-cysteine zwitterion + [Enzyme]-cysteine <=> L-alanine zwitterion + [Enzyme]-S-sulfanylcysteine | intracellular | 2.8.1.7 | RPD_1085 or RPD_2455 or RPD_2459 or RPD_3227 | -
ATP:4-amino-2-methyl-5-phosphomethylpyrimidine phosphotransferase | 2-Methyl-4-amino-5-hydroxymethylpyrimidine diphosphate + ADP <=> ATP + 4-amino-2-methyl-5-phosphonatomethylpyrimidine(2-) | intracellular | 2.7.4.7 | RPD_1628 or MetaCyc_GHDC_1654_MONOMER | -
ATP:4-amino-5-hydroxymethyl-2-methylpyrimidine 5-phosphotransferase | H(+) + ADP + 4-amino-2-methyl-5-phosphonatomethylpyrimidine(2-) <=> ATP + 4-amino-5-hydroxymethyl-2-methylpyrimidine | intracellular | 2.7.1.49 | RPD_1628 or MetaCyc_GHDC_1654_MONOMER | -
R03472 | 4-amino-5-hydroxymethyl-2-methylpyrimidine <=> 5-amino-1-(5-phosphonato-D-ribosyl)imidazol-3-ium | intracellular | - | RPD_3432 | -
2-methyl-4-amino-5-hydroxymethylpyrimidine-diphosphate:4-methyl-5-(2-phosphoethyl)-thiazole 2-methyl-4-aminopyridine-5-methenyltransferase | H(+) + 2-Methyl-4-amino-5-hydroxymethylpyrimidine diphosphate + 4-methyl-5-(2-phosphonatooxyethyl)thiazole(2-) <=> diphosphate(3-) + thiamine(1+) monophosphate(2-) | intracellular | 2.5.1.3 | RPD_3431 or RPD_4318 or MetaCyc_GHDC_4388_MONOMER or MetaCyc_GHDC_3491_MONOMER | -
ATP:thiamin-phosphate phosphotransferase | ATP + thiamine(1+) monophosphate(2-) <=> ADP + Thiamine diphosphate | intracellular | 2.7.4.16 | RPD_2677 or MetaCyc_GHDC_2720_MONOMER | -
Thiamin diphosphate phosphohydrolase | H2O + Thiamine diphosphate <=> H(+) + thiamine(1+) monophosphate(2-) + phosphate | intracellular | 3.6.1.15 | RPD_2677 | -
1-Deoxy-D-xylulose-5-phosphate pyruvate-lyase (carboxylating) | H(+) + pyruvate + D-glyceraldehyde 3-phosphate <=> CO(2) + 1-deoxy-D-xylulose 5-phosphate(2-) | intracellular | 2.2.1.7 | RPD_4305 or MetaCyc_GHDC_4375_MONOMER | -
ATP:4-methyl-5-(2-hydroxyethyl)-thiazole 2-phosphotransferase | H(+) + ADP + 4-methyl-5-(2-phosphonatooxyethyl)thiazole(2-) <=> ATP + 5-(2-hydroxyethyl)-4-methylthiazole | intracellular | 2.7.1.50 | MetaCyc_GHDC_3491_MONOMER | -
2-(2-carboxy-4-methylthiazol-5-yl)ethyl phosphate isomerase | 2-(2-carboxy-4-methylthiazol-5-yl)ethyl phosphate <=> (R,Z)- 2-(2-carboxy-4-methylthiazol-5(2H)-ylidene)ethyl phosphate | intracellular | 5.3.99.10 | - | -

Genes: RPD_2677, MetaCyc_GHDC_2720_MONOMER, RPD_3428, RPD_1085, RPD_2455, RPD_2459, RPD_3227, RPD_3432, RPD_1628, MetaCyc_GHDC_1654_MONOMER, RPD_3431, RPD_4318, MetaCyc_GHDC_4388_MONOMER, MetaCyc_GHDC_3491_MONOMER, RPD_4305, MetaCyc_GHDC_4375_MONOMER

Subsystem: Thiamine metabolism